Fatty acid biosynthesis in Clostridium botulinum (strain Eklund 17B / Type B)
Subsystem of Path2Models BMID000000140673, a genome-scale metabolic model of Clostridium botulinum (strain Eklund 17B / Type B). It holds 43 reactions and 13 genes.
The model assigns no subsystems; reactions are grouped by the KEGG pathway of their KEGG reaction, so a group may be only a fragment of its pathway. Arrows are two-way because the pipeline did not curate directions.

- H(+) + NADH(2-) + trans-Hexadec-2-enoyl-[acp] <-> NAD(+) + palmitoyl-[acyl-carrier protein] in the intracellular. Hexadecanoyl-[acyl-carrier protein]:malonyl-CoA C-acyltransferase(decarboxylating, oxoacyl- and enoyl-reducing) (EC 1.3.1.9, 2.3.1.86), encoded by CLL_A1148.
- CO(2) + 3-Oxostearoyl-[acp] + holo-[acyl-carrier protein] <-> carboxyacetyl-[acyl-carrier protein] + palmitoyl-[acyl-carrier protein] in the intracellular. R07762 (EC 2.3.1.179, 2.3.1.199, 2.3.1.41), encoded by CLL_A1151.
- H(+) + trans-Hexadec-2-enoyl-[acp] + NADPH <-> NADP(+) + palmitoyl-[acyl-carrier protein] in the intracellular. Hexadecanoyl-[acyl-carrier protein:malonyl-CoA C-acyltransferase(decarboxylating, oxoacyl- and enoyl-reducing and thioester-hydrolysing) (EC 1.3.1.10, 2.3.1.85), encoded by CLL_A1148.
- H(+) + 3-Oxostearoyl-[acp] + NADPH <-> 3-Hydroxyoctadecanoyl-[acp] + NADP(+) in the intracellular. R07763 (EC 1.1.1.100), encoded by CLL_A1087 or CLL_A1150 or CLL_A1160.
- H2O + (2E)-Octadecenoyl-[acp] <-> 3-Hydroxyoctadecanoyl-[acp] in the intracellular. R07764 (EC 4.2.1.134), encoded by CLL_A1153.
- H(+) + 3-oxopalmitoyl-[acyl-carrier protein] + NADPH <-> (3R)-3-Hydroxypalmitoyl-[acyl-carrier protein] + NADP(+) in the intracellular. (3R)-3-Hydroxypalmitoyl-[acyl-carrier-protein]:NADP+ oxidoreductase (EC 1.1.1.100, 2.3.1.85, 2.3.1.86), encoded by CLL_A1087 or CLL_A1150 or CLL_A1160.
- H2O + trans-Hexadec-2-enoyl-[acp] <-> (3R)-3-Hydroxypalmitoyl-[acyl-carrier protein] in the intracellular. (3R)-3-Hydroxypalmitoyl-[acyl-carrier-protein] hydro-lyase (EC 2.3.1.85, 2.3.1.86, 4.2.1.59, 4.2.1.61), encoded by CLL_A1153.
- H(+) + 3-Oxotetradecanoyl-[acp] + NADPH <-> (3R)-3-Hydroxytetradecanoyl-[acyl-carrier protein] + NADP(+) in the intracellular. (3R)-3-Hydroxytetradecanoyl-[acyl-carrier-protein]:NADP+ oxidoreductase (EC 1.1.1.100, 2.3.1.85, 2.3.1.86), encoded by CLL_A1087 or CLL_A1150 or CLL_A1160.
- H2O + trans-Tetradec-2-enoyl-[acp] <-> (3R)-3-Hydroxytetradecanoyl-[acyl-carrier protein] in the intracellular. (3R)-3-Hydroxypalmitoyl-[acyl-carrier-protein] hydro-lyase (EC 2.3.1.85, 2.3.1.86, 4.2.1.59, 4.2.1.61), encoded by CLL_A1153.
- H(+) + 3-Oxododecanoyl-[acp] + NADPH <-> (R)-3-Hydroxydodecanoyl-[acp] + NADP(+) in the intracellular. (3R)-3-Hydroxydodecanoyl-[acyl-carrier-protein]:NADP+ oxidoreductase (EC 1.1.1.100, 2.3.1.85, 2.3.1.86), encoded by CLL_A1087 or CLL_A1150 or CLL_A1160.
- H2O + trans-Dodec-2-enoyl-[acp] <-> (R)-3-Hydroxydodecanoyl-[acp] in the intracellular. (3R)-3-Hydroxybutanoyl-[acyl-carrier-protein] hydro-lyase (EC 2.3.1.85, 2.3.1.86, 4.2.1.58, 4.2.1.59, 4.2.1.60, 4.2.1.61), encoded by CLL_A1153.
- H(+) + 3-Oxodecanoyl-[acp] + NADPH <-> (3R)-3-Hydroxydecanoyl-[acyl-carrier protein] + NADP(+) in the intracellular. (3R)-3-Hydroxydecanoyl-[acyl-carrier-protein]:NADP+ oxidoreductase (EC 1.1.1.100, 2.3.1.85, 2.3.1.86), encoded by CLL_A1087 or CLL_A1150 or CLL_A1160.
- H2O + trans-Dec-2-enoyl-[acp] <-> (3R)-3-Hydroxydecanoyl-[acyl-carrier protein] in the intracellular. (3R)-3-Hydroxybutanoyl-[acyl-carrier-protein] hydro-lyase (EC 2.3.1.85, 2.3.1.86, 4.2.1.58, 4.2.1.59, 4.2.1.60, 4.2.1.61), encoded by CLL_A1153.
- H(+) + 3-Oxooctanoyl-[acp] + NADPH <-> (3R)-3-Hydroxyoctanoyl-[acyl-carrier protein] + NADP(+) in the intracellular. (3R)-3-Hydroxyoctanoyl-[acyl-carrier-protein]:NADP+ oxidoreductase (EC 1.1.1.100, 2.3.1.85, 2.3.1.86), encoded by CLL_A1087 or CLL_A1150 or CLL_A1160.
- H2O + trans-Oct-2-enoyl-[acp] <-> (3R)-3-Hydroxyoctanoyl-[acyl-carrier protein] in the intracellular. (3R)-3-Hydroxybutanoyl-[acyl-carrier-protein] hydro-lyase (EC 2.3.1.85, 2.3.1.86, 4.2.1.58, 4.2.1.59, 4.2.1.61), encoded by CLL_A1153.
- H(+) + 3-Oxohexanoyl-[acp] + NADPH <-> (R)-3-Hydroxyhexanoyl-[acp] + NADP(+) in the intracellular. (3R)-3-Hydroxyhexanoyl-[acyl-carrier-protein]:NADP+ oxidoreductase (EC 1.1.1.100, 2.3.1.85, 2.3.1.86), encoded by CLL_A1087 or CLL_A1150 or CLL_A1160.
- H2O + trans-Hex-2-enoyl-[acp] <-> (R)-3-Hydroxyhexanoyl-[acp] in the intracellular. (3R)-3-Hydroxybutanoyl-[acyl-carrier-protein] hydro-lyase (EC 2.3.1.85, 2.3.1.86, 4.2.1.58, 4.2.1.59), encoded by CLL_A1153.
- H(+) + acetoacetyl-[acyl-carrier protein] + NADPH <-> NADP(+) + (3R)-3-Hydroxybutanoyl-[acyl-carrier protein] in the intracellular. (3R)-3-Hydroxybutanoyl-[acyl-carrier protein]:NADP+ oxidoreductase (EC 1.1.1.100, 2.3.1.85, 2.3.1.86), encoded by CLL_A1087 or CLL_A1150 or CLL_A1160.
- H2O + But-2-enoyl-[acyl-carrier protein] <-> (3R)-3-Hydroxybutanoyl-[acyl-carrier protein] in the intracellular. (3R)-3-Hydroxybutanoyl-[acyl-carrier-protein] hydro-lyase (EC 4.2.1.58, 4.2.1.59), encoded by CLL_A1153.
- H(+) + trans-Tetradec-2-enoyl-[acp] + NADPH <-> NADP(+) + myristoyl-[acyl-carrier protein] in the intracellular. Tetradecanoyl-[acyl-carrier protein]:malonyl-CoA C-acyltransferase(decarboxylating, oxoacyl- and enoyl-reducing and thioester-hydrolysing) (EC 1.3.1.10, 2.3.1.85), encoded by CLL_A1148.
- H(+) + NADH(2-) + trans-Tetradec-2-enoyl-[acp] <-> myristoyl-[acyl-carrier protein] + NAD(+) in the intracellular. Tetradecanoyl-[acyl-carrier protein]:malonyl-CoA C-acyltransferase(decarboxylating, oxoacyl- and enoyl-reducing) (EC 1.3.1.9, 2.3.1.86), encoded by CLL_A1148.
- CO(2) + 3-oxopalmitoyl-[acyl-carrier protein] + holo-[acyl-carrier protein] <-> carboxyacetyl-[acyl-carrier protein] + myristoyl-[acyl-carrier protein] in the intracellular. Tetradecanoyl-[acyl-carrier protein]:malonyl-[acyl-carrier-protein] C-acyltransferase (decarboxylating) (EC 2.3.1.179, 2.3.1.180, 2.3.1.41, 2.3.1.85, 2.3.1.86), encoded by CLL_A1151.
- acetyl-[acyl-carrier protein] + carboxyacetyl-[acyl-carrier protein] <-> acetoacetyl-[acyl-carrier protein] + CO(2) + holo-[acyl-carrier protein] in the intracellular. Acyl-[acyl-carrier-protein]:malonyl-[acyl-carrier-protein] C-acyltransferase (decarboxylating) (EC 2.3.1.179, 2.3.1.180, 2.3.1.41, 2.3.1.85, 2.3.1.86), encoded by CLL_A0673 or CLL_A1146 or CLL_A1151.
- CoA + acetyl-[acyl-carrier protein] <-> acetyl-CoA(4-) + holo-[acyl-carrier protein] in the intracellular. acetyl-CoA:[acyl-carrier-protein] S-acetyltransferase (EC 2.3.1.179, 2.3.1.180, 2.3.1.38, 2.3.1.41, 2.3.1.85, 2.3.1.86), encoded by CLL_A0673 or CLL_A1146.
- CO(2) + 3-Oxotetradecanoyl-[acp] + holo-[acyl-carrier protein] <-> carboxyacetyl-[acyl-carrier protein] + a dodecanoyl-[acp] in the intracellular. dodecanoyl-[acyl-carrier-protein]:malonyl-[acyl-carrier-protein] C-acyltransferase (decarboxylating) (EC 2.3.1.179, 2.3.1.180, 2.3.1.41, 2.3.1.85, 2.3.1.86), encoded by CLL_A1151.
- H(+) + NADH(2-) + trans-Dodec-2-enoyl-[acp] <-> a dodecanoyl-[acp] + NAD(+) in the intracellular. Dodecanoyl-[acyl-carrier protein]:malonyl-CoA C-acyltransferase(decarboxylating, oxoacyl- and enoyl-reducing) (EC 1.3.1.9, 2.3.1.86), encoded by CLL_A1148.
- H(+) + trans-Dodec-2-enoyl-[acp] + NADPH <-> NADP(+) + a dodecanoyl-[acp] in the intracellular. Dodecanoyl-[acyl-carrier protein]: malonyl-CoA C-acyltransferase(decarboxylating, oxoacyl- and enoyl-reducing and thioester-hydrolysing) (EC 1.3.1.10, 2.3.1.85), encoded by CLL_A1148.
- H2O + a dodecanoyl-[acp] <-> H(+) + laurate + holo-[acyl-carrier protein] in the intracellular. Dodecanoyl-[acyl-carrier-protein] hydrolase (EC 3.1.2.14, 3.1.2.21), no gene assigned.
- CO(2) + 3-Oxododecanoyl-[acp] + holo-[acyl-carrier protein] <-> decanoyl-[acyl-carrier protein] + carboxyacetyl-[acyl-carrier protein] in the intracellular. Decanoyl-[acyl-carrier protein]:malonyl-[acyl-carrier-protein] C-acyltransferase (decarboxylating) (EC 2.3.1.179, 2.3.1.180, 2.3.1.41, 2.3.1.85, 2.3.1.86), encoded by CLL_A1151.
- H(+) + NADH(2-) + trans-Dec-2-enoyl-[acp] <-> decanoyl-[acyl-carrier protein] + NAD(+) in the intracellular. Decanoyl-[acyl-carrier protein]:malonyl-CoA C-acyltransferase(decarboxylating, oxoacyl- and enoyl-reducing) (EC 1.3.1.9, 2.3.1.86), encoded by CLL_A1148.
- H(+) + trans-Dec-2-enoyl-[acp] + NADPH <-> decanoyl-[acyl-carrier protein] + NADP(+) in the intracellular. Decanoyl-[acyl-carrier protein]:malonyl-CoA C-acyltransferase(decarboxylating, oxoacyl- and enoyl-reducing and thioester-hydrolysing) (EC 1.3.1.10, 2.3.1.85), encoded by CLL_A1148.
- H(+) + trans-Oct-2-enoyl-[acp] + NADPH <-> NADP(+) + octanoyl-[acyl-carrier protein] in the intracellular. Octanoyl-[acyl-carrier protein]:malonyl-CoA C-acyltransferase(decarboxylating, oxoacyl- and enoyl-reducing and thioester-hydrolysing) (EC 1.3.1.10, 2.3.1.85), encoded by CLL_A1148.
- H(+) + trans-Hex-2-enoyl-[acp] + NADPH <-> Hexanoyl-[acp] + NADP(+) in the intracellular. Hexanoyl-[acyl-carrier protein]:oxoacyl- and enoyl-reducing and thioester-hydrolysing) (EC 1.3.1.10, 2.3.1.85), encoded by CLL_A1148.
- H(+) + NADH(2-) + trans-Hex-2-enoyl-[acp] <-> Hexanoyl-[acp] + NAD(+) in the intracellular. Hexanoyl-[acyl-carrier protein]:malonyl-CoA C-acyltransferase(decarboxylating, oxoacyl- and enoyl-reducing) (EC 1.3.1.9, 2.3.1.86), encoded by CLL_A1148.
- CO(2) + 3-Oxooctanoyl-[acp] + holo-[acyl-carrier protein] <-> carboxyacetyl-[acyl-carrier protein] + Hexanoyl-[acp] in the intracellular. hexanoyl-[acyl-carrier protein]:malonyl-[acyl-carrier-protein] C-acyltransferase (decarboxylating) (EC 2.3.1.179, 2.3.1.180, 2.3.1.41, 2.3.1.85, 2.3.1.86), encoded by CLL_A1151.
- CO(2) + 3-Oxodecanoyl-[acp] + holo-[acyl-carrier protein] <-> carboxyacetyl-[acyl-carrier protein] + octanoyl-[acyl-carrier protein] in the intracellular. Octanoyl-[acyl-carrier protein]:malonyl-[acyl-carrier-protein] C-acyltransferase (decarboxylating) (EC 2.3.1.179, 2.3.1.180, 2.3.1.41, 2.3.1.85, 2.3.1.86), encoded by CLL_A1151.
- CO(2) + 3-Oxohexanoyl-[acp] + holo-[acyl-carrier protein] <-> carboxyacetyl-[acyl-carrier protein] + Butyryl-[acp] in the intracellular. butyryl-[acyl-carrier protein]:malonyl-[acyl-carrier-protein] C-acyltransferase (decarboxylating) (EC 2.3.1.179, 2.3.1.180, 2.3.1.41, 2.3.1.85, 2.3.1.86), encoded by CLL_A1151.
- H(+) + NADH(2-) + But-2-enoyl-[acyl-carrier protein] <-> Butyryl-[acp] + NAD(+) in the intracellular. Butyryl-[acyl-carrier protein]:malonyl-CoA C-acyltransferase(decarboxylating, oxoacyl- and enoyl-reducing) (EC 1.3.1.9, 2.3.1.86), encoded by CLL_A1148.
- H(+) + But-2-enoyl-[acyl-carrier protein] + NADPH <-> Butyryl-[acp] + NADP(+) in the intracellular. Butyryl-[acyl-carrier protein]:malonyl-CoA C-acyltransferase(decarboxylating, oxoacyl- and enoyl-reducing and thioester-hydrolysing) (EC 1.3.1.10), encoded by CLL_A1148.
- H(+) + NADH(2-) + trans-Oct-2-enoyl-[acp] <-> NAD(+) + octanoyl-[acyl-carrier protein] in the intracellular. Octanoyl-[acyl-carrier protein]:malonyl-CoA C-acyltransferase(decarboxylating, oxoacyl- and enoyl-reducing) (EC 1.3.1.9, 2.3.1.86), encoded by CLL_A1148.
- H(+) + NADH(2-) + (2E)-Octadecenoyl-[acp] <-> Octadecanoyl-[acyl-carrier protein] + NAD(+) in the intracellular. R07765 (EC 1.3.1.93), encoded by CLL_A1148.
- CoA + carboxyacetyl-[acyl-carrier protein] <-> malonyl-CoA(5-) + holo-[acyl-carrier protein] in the intracellular. Malonyl-CoA:[acyl-carrier-protein] S-malonyltransferase (EC 2.3.1.0, 2.3.1.39, 2.3.1.85, 2.3.1.86), encoded by CLL_A1149.
- H(+) + malonyl-CoA(5-) + ADP + phosphate <-> acetyl-CoA(4-) + ATP + bicarbonate in the intracellular. Acetyl-CoA:carbon-dioxide ligase (ADP-forming) (EC 6.4.1.2), encoded by CLL_A1152 or CLL_A1154 or CLL_A1155 or CLL_A1156.